AGORA2 Escherichia coli KTE141: Transport, periplasmatic (part 2 of 6)
Organism: Escherichia coli KTE141
1135 reactions.

175. L-alanyl-L-glutamine diffusion extracellular to periplasm (ALAGLNtex)
   L-alanyl-L-glutamine [extracellular space] ⇌ L-alanyl-L-glutamine [periplasm]

176. L-alanyl-L-glutamine transport via ABC system, periplasmatic (ALAGLNabcpp)
   L-alanyl-L-glutamine [periplasm] + ATP [cytosol] + H2O [cytosol] → ADP [cytosol] + L-alanyl-L-glutamine [cytosol] + H+ [cytosol] + phosphate [cytosol]

177. L-alanyl-L-glutamate diffusion extracellular to periplasm (ALAGLUtex)
   L-alanyl-L-glutamate [extracellular space] ⇌ L-alanyl-L-glutamate [periplasm]

178. L-alanyl-L-glutamate transport via ABC system, periplasmatic (ALAGLUabcpp)
   L-alanyl-L-glutamate [periplasm] + ATP [cytosol] + H2O [cytosol] → ADP [cytosol] + L-alanyl-L-glutamate [cytosol] + H+ [cytosol] + phosphate [cytosol]

179. L-alanylglycine diffusion extracellular to periplasm (ALAGLYtex)
   L-alanylglycine [extracellular space] ⇌ L-alanylglycine [periplasm]

180. L-alanylglycine transport via ABC system, periplasmatic (ALAGLYabcpp)
   L-alanylglycine [periplasm] + ATP [cytosol] + H2O [cytosol] → ADP [cytosol] + L-alanylglycine [cytosol] + H+ [cytosol] + phosphate [cytosol]

181. L-alanyl-L-histidine diffusion extracellular to periplasm (ALAHIStex)
   L-alanyl-L-histidine [extracellular space] ⇌ L-alanyl-L-histidine [periplasm]

182. L-alanyl-L-histidine transport via ABC system, periplasmatic (ALAHISabcpp)
   L-alanyl-L-histidine [periplasm] + ATP [cytosol] + H2O [cytosol] → ADP [cytosol] + L-alanyl-L-histidine [cytosol] + H+ [cytosol] + phosphate [cytosol]

183. L-alanyl-L-leucine diffusion extracellular to periplasm (ALALEUtex)
   L-alanyl-L-leucine [extracellular space] ⇌ L-alanyl-L-leucine [periplasm]

184. L-alanyl-L-leucine transport via ABC system, periplasmatic (ALALEUabcpp)
   L-alanyl-L-leucine [periplasm] + ATP [cytosol] + H2O [cytosol] → ADP [cytosol] + L-alanyl-L-leucine [cytosol] + H+ [cytosol] + phosphate [cytosol]

185. L-alanyl-L-threonine diffusion extracellular to periplasm (ALATHRtex)
   L-alanyl-L-threonine [extracellular space] ⇌ L-alanyl-L-threonine [periplasm]

186. L-alanyl-L-threonine transport via ABC system, periplasmatic (ALATHRabcpp)
   L-alanyl-L-threonine [periplasm] + ATP [cytosol] + H2O [cytosol] → ADP [cytosol] + L-alanyl-L-threonine [cytosol] + H+ [cytosol] + phosphate [cytosol]

187. D-alanine diffusion extracellular to periplasm (ALA_Dtex)
   D-alanine [extracellular space] ⇌ D-alanine [periplasm]

188. D-Alanine Transport via Proton Symport, periplasmatic (DALAt2rpp)
   D-alanine [periplasm] + H+ [periplasm] ⇌ D-alanine [cytosol] + H+ [cytosol]

189. L-alanine diffusion extracellular to periplasm (ALA_Ltex)
   L-alanine [extracellular space] ⇌ L-alanine [periplasm]

190. Transport of Alanine via Pat4, periplasmatic (ALAPAT4tepp)
   L-alanine [periplasm] ⇌ L-alanine [cytosol]

191. L-alanine transport in via proton symport, periplasmatic (ALAt2pp)
   L-alanine [periplasm] + H+ [periplasm] → L-alanine [cytosol] + H+ [cytosol]

192. Allantoin diffusion extracellular to periplasm (ALLTNtex)
   Allantoin [extracellular space] ⇌ Allantoin [periplasm]

193. Allatoin transport in via proton symport, periplasmatic (ALLTNt2rpp)
   Allantoin [periplasm] + H+ [periplasm] ⇌ Allantoin [cytosol] + H+ [cytosol]

194. 4-Hydroxyalprazolam Glucuronide diffusion extracellular to periplasm (ALPZ_4OH_GLCtex)
   4-Hydroxyalprazolam Glucuronide [extracellular space] ⇌ 4-Hydroxyalprazolam Glucuronide [periplasm]

195. Glucuronate transport in via proton symport 4-Hydroxyalprazolam Glucuronide, periplasmatic (ALPZ_4OH_GLCt2pp)
   4-Hydroxyalprazolam Glucuronide [periplasm] + H+ [periplasm] → 4-Hydroxyalprazolam Glucuronide [cytosol] + H+ [cytosol]

196. beta-glucuronidase reaction product export 4-Hydroxyalprazolam, periplasmatic (ALPZ_4OHtepp)
   4-Hydroxyalprazolam [cytosol] → 4-Hydroxyalprazolam [periplasm]

197. 4-Hydroxyalprazolam diffusion extracellular to periplasm (ALPZ_4OHtex)
   4-Hydroxyalprazolam [extracellular space] ⇌ 4-Hydroxyalprazolam [periplasm]

198. Alpha-Hydroxyalprazolam Glucuronide diffusion extracellular to periplasm (ALPZ_AOH_GLCtex)
   Alpha-Hydroxyalprazolam Glucuronide [extracellular space] ⇌ Alpha-Hydroxyalprazolam Glucuronide [periplasm]

199. Glucuronate transport in via proton symport Alpha-Hydroxyalprazolam Glucuronide, periplasmatic (ALPZ_AOH_GLCt2pp)
   Alpha-Hydroxyalprazolam Glucuronide [periplasm] + H+ [periplasm] → Alpha-Hydroxyalprazolam Glucuronide [cytosol] + H+ [cytosol]

200. beta-glucuronidase reaction product export Alpha-Hydroxyalprazolam, periplasmatic (ALPZ_AOHtepp)
   Alpha-Hydroxyalprazolam [cytosol] → Alpha-Hydroxyalprazolam [periplasm]

201. Alpha-Hydroxyalprazolam diffusion extracellular to periplasm (ALPZ_AOHtex)
   Alpha-Hydroxyalprazolam [extracellular space] ⇌ Alpha-Hydroxyalprazolam [periplasm]

202. Desmethylalfentanil Glucuronide (AM14 Glucuronide) diffusion extracellular to periplasm (AM14_GLCtex)
   Desmethylalfentanil Glucuronide (AM14 Glucuronide) [extracellular space] ⇌ Desmethylalfentanil Glucuronide (AM14 Glucuronide) [periplasm]

203. Glucuronate transport in via proton symport Desmethylalfentanil Glucuronide (AM14 Glucuronide), periplasmatic (AM14_GLCt2pp)
   Desmethylalfentanil Glucuronide (AM14 Glucuronide) [periplasm] + H+ [periplasm] → Desmethylalfentanil Glucuronide (AM14 Glucuronide) [cytosol] + H+ [cytosol]

204. beta-glucuronidase reaction product export Desmethylalfentanil (AM14), periplasmatic (AM14tepp)
   Desmethylalfentanil (AM14) [cytosol] → Desmethylalfentanil (AM14) [periplasm]

205. Desmethylalfentanil (AM14) diffusion extracellular to periplasm (AM14tex)
   Desmethylalfentanil (AM14) [extracellular space] ⇌ Desmethylalfentanil (AM14) [periplasm]

206. beta-glucuronidase reaction product export AM1c (cyclosporine), periplasmatic (AM1CCStepp)
   AM1c (cyclosporine) [cytosol] → AM1c (cyclosporine) [periplasm]

207. AM1c (cyclosporine) diffusion extracellular to periplasm (AM1CCStex)
   AM1c (cyclosporine) [extracellular space] ⇌ AM1c (cyclosporine) [periplasm]

208. AM1c-glucuronide (cyclosporine) diffusion extracellular to periplasm (AM1CGLCtex)
   AM1c-glucuronide (cyclosporine) [extracellular space] ⇌ AM1c-glucuronide (cyclosporine) [periplasm]

209. Glucuronate transport in via proton symport AM1c-glucuronide (cyclosporine), periplasmatic (AM1CGLCt2pp)
   AM1c-glucuronide (cyclosporine) [periplasm] + H+ [periplasm] → AM1c-glucuronide (cyclosporine) [cytosol] + H+ [cytosol]

210. N-(4-Hydroxyphenyl)Propanamide Glucuronide (AM5 Glucuronide) diffusion extracellular to periplasm (AM5_GLCtex)
   N-(4-Hydroxyphenyl)Propanamide Glucuronide (AM5 Glucuronide) [extracellular space] ⇌ N-(4-Hydroxyphenyl)Propanamide Glucuronide (AM5 Glucuronide) [periplasm]

211. Glucuronate transport in via proton symport N-(4-Hydroxyphenyl)Propanamide Glucuronide (AM5 Glucuronide), periplasmatic (AM5_GLCt2pp)
   N-(4-Hydroxyphenyl)Propanamide Glucuronide (AM5 Glucuronide) [periplasm] + H+ [periplasm] → N-(4-Hydroxyphenyl)Propanamide Glucuronide (AM5 Glucuronide) [cytosol] + H+ [cytosol]

212. beta-glucuronidase reaction product export N-(4-Hydroxyphenyl)Propanamide (AM5), periplasmatic (AM5tepp)
   N-(4-Hydroxyphenyl)Propanamide (AM5) [cytosol] → N-(4-Hydroxyphenyl)Propanamide (AM5) [periplasm]

213. N-(4-Hydroxyphenyl)Propanamide (AM5) diffusion extracellular to periplasm (AM5tex)
   N-(4-Hydroxyphenyl)Propanamide (AM5) [extracellular space] ⇌ N-(4-Hydroxyphenyl)Propanamide (AM5) [periplasm]

214. Desmethylnoralfentanil Glucuronide (AM6 Glucuronide) diffusion extracellular to periplasm (AM6_GLCtex)
   Desmethylnoralfentanil Glucuronide (AM6 Glucuronide) [extracellular space] ⇌ Desmethylnoralfentanil Glucuronide (AM6 Glucuronide) [periplasm]

215. Glucuronate transport in via proton symport Desmethylnoralfentanil Glucuronide (AM6 Glucuronide), periplasmatic (AM6_GLCt2pp)
   Desmethylnoralfentanil Glucuronide (AM6 Glucuronide) [periplasm] + H+ [periplasm] → Desmethylnoralfentanil Glucuronide (AM6 Glucuronide) [cytosol] + H+ [cytosol]

216. beta-glucuronidase reaction product export Desmethylnoralfentanil (AM6), periplasmatic (AM6tepp)
   Desmethylnoralfentanil (AM6) [cytosol] → Desmethylnoralfentanil (AM6) [periplasm]

217. Desmethylnoralfentanil (AM6) diffusion extracellular to periplasm (AM6tex)
   Desmethylnoralfentanil (AM6) [extracellular space] ⇌ Desmethylnoralfentanil (AM6) [periplasm]

218. Carboxylamiodarone Glucuronide (M19) diffusion extracellular to periplasm (AMIO_C_GLCtex)
   Carboxylamiodarone Glucuronide (M19) [extracellular space] ⇌ Carboxylamiodarone Glucuronide (M19) [periplasm]

219. Glucuronate transport in via proton symport Carboxylamiodarone Glucuronide (M19), periplasmatic (AMIO_C_GLCt2pp)
   Carboxylamiodarone Glucuronide (M19) [periplasm] + H+ [periplasm] → Carboxylamiodarone Glucuronide (M19) [cytosol] + H+ [cytosol]

220. beta-glucuronidase reaction product export Carboxylamiodarone (M12), periplasmatic (AMIO_Ctepp)
   Carboxylamiodarone (M12) [cytosol] → Carboxylamiodarone (M12) [periplasm]

221. Carboxylamiodarone (M12) diffusion extracellular to periplasm (AMIO_Ctex)
   Carboxylamiodarone (M12) [extracellular space] ⇌ Carboxylamiodarone (M12) [periplasm]

222. Amiodarone Glucuronide (M16) diffusion extracellular to periplasm (AMIO_GLCtex)
   Amiodarone Glucuronide (M16) [extracellular space] ⇌ Amiodarone Glucuronide (M16) [periplasm]

223. Glucuronate transport in via proton symport Amiodarone Glucuronide (M16), periplasmatic (AMIO_GLCt2pp)
   Amiodarone Glucuronide (M16) [periplasm] + H+ [periplasm] → Amiodarone Glucuronide (M16) [cytosol] + H+ [cytosol]

224. beta-glucuronidase reaction product export Amiodarone, periplasmatic (AMIOtepp)
   Amiodarone [cytosol] → Amiodarone [periplasm]

225. Amiodarone diffusion extracellular to periplasm (AMIOtex)
   Amiodarone [extracellular space] ⇌ Amiodarone [periplasm]

226. Amantadine M6 Glucuronide diffusion extracellular to periplasm (AMNTD_M6_GLCtex)
   Amantadine M6 Glucuronide [extracellular space] ⇌ Amantadine M6 Glucuronide [periplasm]

227. Glucuronate transport in via proton symport Amantadine M6 Glucuronide, periplasmatic (AMNTD_M6_GLCt2pp)
   Amantadine M6 Glucuronide [periplasm] + H+ [periplasm] → Amantadine M6 Glucuronide [cytosol] + H+ [cytosol]

228. beta-glucuronidase reaction product export Oxidation Product Of M3 M6, periplasmatic (AMNTD_M6tepp)
   Oxidation Product Of M3 M6 [cytosol] → Oxidation Product Of M3 M6 [periplasm]

229. Oxidation Product Of M3 M6 diffusion extracellular to periplasm (AMNTD_M6tex)
   Oxidation Product Of M3 M6 [extracellular space] ⇌ Oxidation Product Of M3 M6 [periplasm]

230. 4-Aminobenzoylglycine Glucuronide diffusion extracellular to periplasm (AMN_B_GLY_GLCtex)
   4-Aminobenzoylglycine Glucuronide [extracellular space] ⇌ 4-Aminobenzoylglycine Glucuronide [periplasm]

231. Glucuronate transport in via proton symport 4-Aminobenzoylglycine Glucuronide, periplasmatic (AMN_B_GLY_GLCt2pp)
   4-Aminobenzoylglycine Glucuronide [periplasm] + H+ [periplasm] → 4-Aminobenzoylglycine Glucuronide [cytosol] + H+ [cytosol]

232. beta-glucuronidase reaction product export 4-Aminobenzoylglycine, periplasmatic (AMN_B_GLYtepp)
   4-Aminobenzoylglycine [cytosol] → 4-Aminobenzoylglycine [periplasm]

233. 4-Aminobenzoylglycine diffusion extracellular to periplasm (AMN_B_GLYtex)
   4-Aminobenzoylglycine [extracellular space] ⇌ 4-Aminobenzoylglycine [periplasm]

234. L-arabinose diffusion extracellular to periplasm (ARAB_Ltex)
   L-arabinose [extracellular space] ⇌ L-arabinose [periplasm]

235. L-arabinose transport via ABC system, periplasmatic (ARBabcpp), EC 3.6.3.17
   L-arabinose [periplasm] + ATP [cytosol] + H2O [cytosol] → ADP [cytosol] + L-arabinose [cytosol] + H+ [cytosol] + phosphate [cytosol]

236. Arbutin diffusion extracellular to periplasm (ARBTtex)
   Arbutin [extracellular space] ⇌ Arbutin [periplasm]

237. arbutin transport via PEP:Pyr PTS, periplasmatic (ARBTptspp)
   Arbutin [periplasm] + Phosphoenolpyruvate [cytosol] → Arbutin 6-phosphate [cytosol] + Pyruvate [cytosol]

238. L-arginine diffusion extracellular to periplasm (ARG_Ltex)
   L-arginine [extracellular space] ⇌ L-arginine [periplasm]

239. Y+Lat2 Utilized Transport, periplasmatic (r1667pp)
   L-arginine [periplasm] + Ornithine [cytosol] ⇌ L-arginine [cytosol] + Ornithine [periplasm]

240. ornithine transport via ABC system, periplasmatic (ORNabcpp), EC 3.6.3.21
   ATP [cytosol] + H2O [cytosol] + Ornithine [periplasm] → ADP [cytosol] + H+ [cytosol] + Ornithine [cytosol] + phosphate [cytosol]

241. putrescine/ornithine antiporter, periplasmatic (PTRCORNt7pp)
   Ornithine [cytosol] + Putrescine [periplasm] ⇌ Ornithine [periplasm] + Putrescine [cytosol]

242. Ornithine diffusion extracellular to periplasm (ORNtex)
   Ornithine [extracellular space] ⇌ Ornithine [periplasm]

243. putrescine excretion (cytosol to extracellular), periplasmatic (PTRCtex2pp)
   Putrescine [cytosol] → Putrescine [periplasm]

244. Putrescine-ABC transport, periplasmatic (PTRCabcpp), EC 3.6.3.31
   ATP [cytosol] + H2O [cytosol] + Putrescine [periplasm] → ADP [cytosol] + H+ [cytosol] + phosphate [cytosol] + Putrescine [cytosol]

245. putrescine transport in via proton symport, periplasmatic (PTRCt2pp)
   H+ [periplasm] + Putrescine [periplasm] → H+ [cytosol] + Putrescine [cytosol]

246. Putrescine diffusion extracellular to periplasm (PTRCtex)
   Putrescine [extracellular space] ⇌ Putrescine [periplasm]

247. L-asparagine diffusion extracellular to periplasm (ASN_Ltex)
   L-asparagine [extracellular space] ⇌ L-asparagine [periplasm]

248. L-asparagine reversible transport via proton symport, periplasmatic (ASNt2rpp)
   L-asparagine [periplasm] + H+ [periplasm] ⇌ L-asparagine [cytosol] + H+ [cytosol]

249. L-aspartate diffusion extracellular to periplasm (ASP_Ltex)
   L-aspartate [extracellular space] ⇌ L-aspartate [periplasm]

250. L-aspartate transport via ABC system, periplasmatic (ASPabcpp), EC 3.6.3.21
   L-aspartate [periplasm] + ATP [cytosol] + H2O [cytosol] → ADP [cytosol] + L-aspartate [cytosol] + H+ [cytosol] + phosphate [cytosol]

251. Aspartate transport via proton symport (2 H) irreversible, periplasmatic (ASPt2_2ipp)
   L-aspartate [periplasm] + 2 H+ [periplasm] → L-aspartate [cytosol] + 2 H+ [cytosol]

252. L-asparate transport via proton symport (3 H), periplasmatic (ASPt2_3pp)
   L-aspartate [periplasm] + 3 H+ [periplasm] → L-aspartate [cytosol] + 3 H+ [cytosol]

253. beta-glucuronidase reaction product export atorvastatin-acid, periplasmatic (ATVACIDtepp)
   atorvastatin-acid [cytosol] → atorvastatin-acid [periplasm]

254. atorvastatin-acid diffusion extracellular to periplasm (ATVACIDtex)
   atorvastatin-acid [extracellular space] ⇌ atorvastatin-acid [periplasm]

255. atorvastatin-acyl-glucuronide / G2 diffusion extracellular to periplasm (ATVACYLGLUCtex)
   atorvastatin-acyl-glucuronide / G2 [extracellular space] ⇌ atorvastatin-acyl-glucuronide / G2 [periplasm]

256. Glucuronate transport in via proton symport atorvastatin-acyl-glucuronide / G2, periplasmatic (ATVACYLGLUCt2pp)
   atorvastatin-acyl-glucuronide / G2 [periplasm] + H+ [periplasm] → atorvastatin-acyl-glucuronide / G2 [cytosol] + H+ [cytosol]

257. atorvastatin-ether-glucuronide -G1 diffusion extracellular to periplasm (ATVETHGLUCtex)
   atorvastatin-ether-glucuronide -G1 [extracellular space] ⇌ atorvastatin-ether-glucuronide -G1 [periplasm]

258. Glucuronate transport in via proton symport atorvastatin-ether-glucuronide -G1, periplasmatic (ATVETHGLUCt2pp)
   atorvastatin-ether-glucuronide -G1 [periplasm] + H+ [periplasm] → atorvastatin-ether-glucuronide -G1 [cytosol] + H+ [cytosol]

259. atorvastatin-lactone-ether-glucuronide / G3 diffusion extracellular to periplasm (ATVLACGLUCtex)
   atorvastatin-lactone-ether-glucuronide / G3 [extracellular space] ⇌ atorvastatin-lactone-ether-glucuronide / G3 [periplasm]

260. Glucuronate transport in via proton symport atorvastatin-lactone-ether-glucuronide / G3, periplasmatic (ATVLACGLUCt2pp)
   atorvastatin-lactone-ether-glucuronide / G3 [periplasm] + H+ [periplasm] → atorvastatin-lactone-ether-glucuronide / G3 [cytosol] + H+ [cytosol]

261. beta-glucuronidase reaction product export atorvastatin-lactone, periplasmatic (ATVLACtepp)
   atorvastatin-lactone [cytosol] → atorvastatin-lactone [periplasm]

262. atorvastatin-lactone diffusion extracellular to periplasm (ATVLACtex)
   atorvastatin-lactone [extracellular space] ⇌ atorvastatin-lactone [periplasm]

263. Bis-(P-Hydroxy-Phenyl)-Pyridyl-2-Methane Glucuronide diffusion extracellular to periplasm (BHPM_GLCtex)
   Bis-(P-Hydroxy-Phenyl)-Pyridyl-2-Methane Glucuronide [extracellular space] ⇌ Bis-(P-Hydroxy-Phenyl)-Pyridyl-2-Methane Glucuronide [periplasm]

264. Glucuronate transport in via proton symport Bis-(P-Hydroxy-Phenyl)-Pyridyl-2-Methane Glucuronide, periplasmatic (BHPM_GLCt2pp)
   Bis-(P-Hydroxy-Phenyl)-Pyridyl-2-Methane Glucuronide [periplasm] + H+ [periplasm] → Bis-(P-Hydroxy-Phenyl)-Pyridyl-2-Methane Glucuronide [cytosol] + H+ [cytosol]

265. beta-glucuronidase reaction product export (Bis-(P-Hydroxyphenyl)-Pyridyl-2-Methane, periplasmatic (BHPMtepp)
   (Bis-(P-Hydroxyphenyl)-Pyridyl-2-Methane [cytosol] → (Bis-(P-Hydroxyphenyl)-Pyridyl-2-Methane [periplasm]

266. (Bis-(P-Hydroxyphenyl)-Pyridyl-2-Methane diffusion extracellular to periplasm (BHPMtex)
   (Bis-(P-Hydroxyphenyl)-Pyridyl-2-Methane [extracellular space] ⇌ (Bis-(P-Hydroxyphenyl)-Pyridyl-2-Methane [periplasm]

267. beta-glucuronidase reaction product export BILR 355, periplasmatic (BILR_355tepp)
   BILR 355 [cytosol] → BILR 355 [periplasm]

268. BILR 355 diffusion extracellular to periplasm (BILR_355tex)
   BILR 355 [extracellular space] ⇌ BILR 355 [periplasm]

269. BILR M10 diffusion extracellular to periplasm (BILR_M10tex)
   BILR M10 [extracellular space] ⇌ BILR M10 [periplasm]

270. Glucuronate transport in via proton symport BILR M10, periplasmatic (BILR_M10t2pp)
   BILR M10 [periplasm] + H+ [periplasm] → BILR M10 [cytosol] + H+ [cytosol]

271. BILR M12 diffusion extracellular to periplasm (BILR_M12tex)
   BILR M12 [extracellular space] ⇌ BILR M12 [periplasm]

272. Glucuronate transport in via proton symport BILR M12, periplasmatic (BILR_M12t2pp)
   BILR M12 [periplasm] + H+ [periplasm] → BILR M12 [cytosol] + H+ [cytosol]

273. beta-glucuronidase reaction product export BILR M14, periplasmatic (BILR_M14tepp)
   BILR M14 [cytosol] → BILR M14 [periplasm]

274. BILR M14 diffusion extracellular to periplasm (BILR_M14tex)
   BILR M14 [extracellular space] ⇌ BILR M14 [periplasm]

275. BILR M15 diffusion extracellular to periplasm (BILR_M15tex)
   BILR M15 [extracellular space] ⇌ BILR M15 [periplasm]

276. Glucuronate transport in via proton symport BILR M15, periplasmatic (BILR_M15t2pp)
   BILR M15 [periplasm] + H+ [periplasm] → BILR M15 [cytosol] + H+ [cytosol]

277. BILR M16 diffusion extracellular to periplasm (BILR_M16tex)
   BILR M16 [extracellular space] ⇌ BILR M16 [periplasm]

278. Glucuronate transport in via proton symport BILR M16, periplasmatic (BILR_M16t2pp)
   BILR M16 [periplasm] + H+ [periplasm] → BILR M16 [cytosol] + H+ [cytosol]

279. beta-glucuronidase reaction product export BILR M7, periplasmatic (BILR_M7tepp)
   BILR M7 [cytosol] → BILR M7 [periplasm]

280. BILR M7 diffusion extracellular to periplasm (BILR_M7tex)
   BILR M7 [extracellular space] ⇌ BILR M7 [periplasm]

281. Bosentan Glucuronide diffusion extracellular to periplasm (BSN_GLCtex)
   Bosentan Glucuronide [extracellular space] ⇌ Bosentan Glucuronide [periplasm]

282. Glucuronate transport in via proton symport Bosentan Glucuronide, periplasmatic (BSN_GLCt2pp)
   Bosentan Glucuronide [periplasm] + H+ [periplasm] → Bosentan Glucuronide [cytosol] + H+ [cytosol]

283. beta-glucuronidase reaction product export Bosentan, periplasmatic (BSNtepp)
   Bosentan [cytosol] → Bosentan [periplasm]

284. Bosentan diffusion extracellular to periplasm (BSNtex)
   Bosentan [extracellular space] ⇌ Bosentan [periplasm]

285. Biotin diffusion extracellular to periplasm (BTNtex)
   Biotin [extracellular space] ⇌ Biotin [periplasm]

286. Biotin uptake via permease (reversible), periplasmatic (BTNT5rpp)
   Biotin [periplasm] ⇌ Biotin [cytosol]

287. butanesulfonate diffusion extracellular to periplasm (BUTSO3tex)
   butanesulfonate [extracellular space] ⇌ butanesulfonate [periplasm]

288. butanesulfonate transport via ABC system, periplasmatic (BUTSO3abcpp)
   ATP [cytosol] + butanesulfonate [periplasm] + H2O [cytosol] → ADP [cytosol] + butanesulfonate [cytosol] + H+ [cytosol] + phosphate [cytosol]

289. butyrate diffusion extracellular to periplasm (BUTtex)
   Butyrate [extracellular space] ⇌ Butyrate [periplasm]

290. Butyrate Transport via Proton Symport, Reversible, periplasmatic (BUTt2rpp)
   Butyrate [periplasm] + H+ [periplasm] ⇌ Butyrate [cytosol] + H+ [cytosol]

291. Benzamide transport via proton symport, periplasm (BZAMt2rpp)
   Benzamide [periplasm] + H+ [periplasm] ⇌ Benzamide [cytosol] + H+ [cytosol]

292. Benzoic Acid Glucuronide diffusion extracellular to periplasm (BZ_GLCtex)
   Benzoic Acid Glucuronide [extracellular space] ⇌ Benzoic Acid Glucuronide [periplasm]

293. Glucuronate transport in via proton symport Benzoic Acid Glucuronide, periplasmatic (BZ_GLCt2pp)
   Benzoic Acid Glucuronide [periplasm] + H+ [periplasm] → Benzoic Acid Glucuronide [cytosol] + H+ [cytosol]

294. beta-glucuronidase reaction product export Benzoate, periplasmatic (BZtepp)
   benzoate [cytosol] → benzoate [periplasm]

295. benzoate diffusion extracellular to periplasm (BZtex)
   benzoate [extracellular space] ⇌ benzoate [periplasm]

296. chenodeoxycholate diffusion extracellular to periplasm (C02528tex)
   chenodeoxycholate [extracellular space] ⇌ chenodeoxycholate [periplasm]

297. Bile acid transport, chenodeoxycholate, periplasmatic (BIACt2pp)
   chenodeoxycholate [periplasm] + H+ [periplasm] ⇌ chenodeoxycholate [cytosol] + H+ [cytosol]

298. calcium(2+) diffusion extracellular to periplasm (CA2tex), EC 3.6.3.8
   calcium(2+) [extracellular space] ⇌ calcium(2+) [periplasm]

299. Calcium transport via proton antiport, irreversible, periplasmatic (CAt4ipp)
   calcium(2+) [periplasm] + H+ [cytosol] → calcium(2+) [cytosol] + H+ [periplasm]

300. S-carboxy ibuprofen glucuronide diffusion extracellular to periplasm (CARIBUPGLU_Stex)
   S-carboxy ibuprofen glucuronide [extracellular space] ⇌ S-carboxy ibuprofen glucuronide [periplasm]

301. Glucuronate transport in via proton symport (in),S-carboxy ibuprofen glucuronide, periplasmatic (CARIBUPGLU_St2pp)
   S-carboxy ibuprofen glucuronide [periplasm] + H+ [periplasm] → S-carboxy ibuprofen glucuronide [cytosol] + H+ [cytosol]

302. beta-glucuronidase reaction product export,S-carboxy ibuprofen, periplasmatic (CARIBUP_Stepp)
   S-carboxy ibuprofen [cytosol] → S-carboxy ibuprofen [periplasm]

303. S-carboxy ibuprofen diffusion extracellular to periplasm (CARIBUP_Stex)
   S-carboxy ibuprofen [extracellular space] ⇌ S-carboxy ibuprofen [periplasm]

304. Cob(I)alamin diffusion extracellular to periplasm (CBL1tex)
   Cob(I)alamin [extracellular space] ⇌ Cob(I)alamin [periplasm]

305. Cob(1)alamin transport via ABC system, periplasmatic (CBL1abcpp), EC 3.6.3.33
   ATP [cytosol] + Cob(I)alamin [periplasm] + H2O [cytosol] → ADP [cytosol] + Cob(I)alamin [cytosol] + H+ [cytosol] + phosphate [cytosol]

306. Cobalamin secretion, periplasmatic (CBl1tepp)
   Cob(I)alamin [cytosol] → Cob(I)alamin [periplasm]

307. Cob(II)alamin diffusion extracellular to periplasm (CBL2tex)
   Cob(II)alamin [extracellular space] ⇌ Cob(II)alamin [periplasm]

308. Cob(II)alamin transport via ABC system, periplasmatic (CBL2abcpp)
   ATP [cytosol] + Cob(II)alamin [periplasm] + H2O [cytosol] → ADP [cytosol] + Cob(II)alamin [cytosol] + H+ [cytosol] + phosphate [cytosol]

309. Carbamazepine Glucuronide diffusion extracellular to periplasm (CBZ_GLCtex)
   Carbamazepine Glucuronide [extracellular space] ⇌ Carbamazepine Glucuronide [periplasm]

310. Glucuronate transport in via proton symport Carbamazepine Glucuronide, periplasmatic (CBZ_GLCt2pp)
   Carbamazepine Glucuronide [periplasm] + H+ [periplasm] → Carbamazepine Glucuronide [cytosol] + H+ [cytosol]

311. beta-glucuronidase reaction product export Carbamazepine, periplasmatic (CBZtepp)
   Carbamazepine [cytosol] → Carbamazepine [periplasm]

312. Carbamazepine diffusion extracellular to periplasm (CBZtex)
   Carbamazepine [extracellular space] ⇌ Carbamazepine [periplasm]

313. cadmium transport out via ABC system, periplasmatic (CD2abc1pp)
   ATP [cytosol] + Cadmium [cytosol] + H2O [cytosol] → ADP [cytosol] + Cadmium [periplasm] + H+ [cytosol] + phosphate [cytosol]

314. Cadmium diffusion extracellular to periplasm (CD2tex)
   Cadmium [extracellular space] ⇌ Cadmium [periplasm]

315. CD6168 Glucuronide diffusion extracellular to periplasm (CD6168_GLCtex)
   CD6168 Glucuronide [extracellular space] ⇌ CD6168 Glucuronide [periplasm]

316. Glucuronate transport in via proton symport CD6168 Glucuronide, periplasmatic (CD6168_GLCt2pp)
   CD6168 Glucuronide [periplasm] + H+ [periplasm] → CD6168 Glucuronide [cytosol] + H+ [cytosol]

317. beta-glucuronidase reaction product export CD6168, periplasmatic (CD6168tepp)
   CD6168 [cytosol] → CD6168 [periplasm]

318. CD6168 diffusion extracellular to periplasm (CD6168tex)
   CD6168 [extracellular space] ⇌ CD6168 [periplasm]

319. cellobiose diffusion extracellular to periplasm (CELLBtex)
   cellobiose [extracellular space] ⇌ cellobiose [periplasm]

320. cellobiose transport via PEPPyr PTS, periplasmatic (CELBptspp)
   cellobiose [periplasm] + Phosphoenolpyruvate [cytosol] → 6-Phospho-beta-D-glucosyl-(1,4)-D-glucose [cytosol] + Pyruvate [cytosol]

321. L-cysteinylglycine diffusion extracellular to periplasm (CGLYtex)
   L-cysteinylglycine [extracellular space] ⇌ L-cysteinylglycine [periplasm]

322. L-cysteinylglycine transport via ABC system, periplasmatic (CGLYabcpp)
   ATP [cytosol] + L-cysteinylglycine [periplasm] + H2O [cytosol] → ADP [cytosol] + L-cysteinylglycine [cytosol] + H+ [cytosol] + phosphate [cytosol]

323. Chloramphenicol 3-Glucuronide diffusion extracellular to periplasm (CHLPHNCL_GLCtex)
   Chloramphenicol 3-Glucuronide [extracellular space] ⇌ Chloramphenicol 3-Glucuronide [periplasm]

324. Glucuronate transport in via proton symport Chloramphenicol 3-Glucuronide, periplasmatic (CHLPHNCL_GLCt2pp)
   Chloramphenicol 3-Glucuronide [periplasm] + H+ [periplasm] → Chloramphenicol 3-Glucuronide [cytosol] + H+ [cytosol]

325. beta-glucuronidase reaction product export Chloramphenicol, periplasmatic (CHLPHNCLtepp)
   Chloramphenicol [cytosol] → Chloramphenicol [periplasm]

326. Chloramphenicol diffusion extracellular to periplasm (CHLPHNCLtex)
   Chloramphenicol [extracellular space] ⇌ Chloramphenicol [periplasm]

327. Cholate diffusion extracellular to periplasm (CHOLATEtex)
   Cholate [extracellular space] ⇌ Cholate [periplasm]

328. Bile acid transport, cholate, periplasmatic (BIACt1pp)
   Cholate [periplasm] + H+ [periplasm] ⇌ Cholate [cytosol] + H+ [cytosol]

329. Choline diffusion extracellular to periplasm (CHOLtex)
   Choline [extracellular space] ⇌ Choline [periplasm]

330. choline transport via proton symport, reversible, periplasmatic (CHLt2rpp)
   Choline [periplasm] + H+ [periplasm] ⇌ Choline [cytosol] + H+ [cytosol]

331. Citrate diffusion extracellular to periplasm (CITtex)
   Citrate [extracellular space] ⇌ Citrate [periplasm]

332. Citrate transport via succinate antiport, periplasmatic (CITt7pp)
   Citrate [periplasm] + Succinate [cytosol] ⇌ Citrate [cytosol] + Succinate [periplasm]

333. succinate transport via proton symport (2 H), periplasmatic (SUCCt2_2pp)
   2 H+ [periplasm] + Succinate [periplasm] → 2 H+ [cytosol] + Succinate [cytosol]

334. Succinate transport via diffusion, periplasmatic (SUCCtpp)
   Succinate [cytosol] ⇌ Succinate [periplasm]

335. Succintate transport via proton symport (3 H), periplasmatic (SUCCt2_3pp)
   3 H+ [periplasm] + Succinate [periplasm] → 3 H+ [cytosol] + Succinate [cytosol]

336. Succinate diffusion extracellular to periplasm (SUCCtex)
   Succinate [extracellular space] ⇌ Succinate [periplasm]

337. iron (III) dicitrate transport via ABC system, periplasmatic (FEDCabcpp)
   ATP [cytosol] + 2 Citrate [periplasm] + Fe3+ [periplasm] + H2O [cytosol] → ADP [cytosol] + 2 Citrate [cytosol] + Fe3+ [cytosol] + H+ [cytosol] + phosphate [cytosol]

338. Carboxycelecoxib Glucuronide diffusion extracellular to periplasm (CLCXB_C_GLCtex)
   Carboxycelecoxib Glucuronide [extracellular space] ⇌ Carboxycelecoxib Glucuronide [periplasm]

339. Glucuronate transport in via proton symport Carboxycelecoxib Glucuronide, periplasmatic (CLCXB_C_GLCt2pp)
   Carboxycelecoxib Glucuronide [periplasm] + H+ [periplasm] → Carboxycelecoxib Glucuronide [cytosol] + H+ [cytosol]

340. beta-glucuronidase reaction product export Carboxycelecoxib, periplasmatic (CLCXB_Ctepp)
   Carboxycelecoxib [cytosol] → Carboxycelecoxib [periplasm]

341. Carboxycelecoxib diffusion extracellular to periplasm (CLCXB_Ctex)
   Carboxycelecoxib [extracellular space] ⇌ Carboxycelecoxib [periplasm]

342. Celecoxib Glucuronide diffusion extracellular to periplasm (CLCXB_GLCtex)
   Celecoxib Glucuronide [extracellular space] ⇌ Celecoxib Glucuronide [periplasm]

343. Glucuronate transport in via proton symport Celecoxib Glucuronide, periplasmatic (CLCXB_GLCt2pp)
   Celecoxib Glucuronide [periplasm] + H+ [periplasm] → Celecoxib Glucuronide [cytosol] + H+ [cytosol]

344. beta-glucuronidase reaction product export Celecoxib, periplasmatic (CLCXBtepp)
   Celecoxib [cytosol] → Celecoxib [periplasm]

345. Celecoxib diffusion extracellular to periplasm (CLCXBtex)
   Celecoxib [extracellular space] ⇌ Celecoxib [periplasm]

346. beta-glucuronidase reaction product export Clopidogrel Carboxylic Acid, periplasmatic (CLOBI_Ctepp)
   Clopidogrel Carboxylic Acid [cytosol] → Clopidogrel Carboxylic Acid [periplasm]

347. Clopidogrel Carboxylic Acid diffusion extracellular to periplasm (CLOBI_Ctex)
   Clopidogrel Carboxylic Acid [extracellular space] ⇌ Clopidogrel Carboxylic Acid [periplasm]

348. Clopidogrel Acyl-Beta-D-Glucuronide diffusion extracellular to periplasm (CLOBI_GLCtex)
   Clopidogrel Acyl-Beta-D-Glucuronide [extracellular space] ⇌ Clopidogrel Acyl-Beta-D-Glucuronide [periplasm]

349. Glucuronate transport in via proton symport Clopidogrel Acyl-Beta-D-Glucuronide, periplasmatic (CLOBI_GLCt2pp)
   Clopidogrel Acyl-Beta-D-Glucuronide [periplasm] + H+ [periplasm] → Clopidogrel Acyl-Beta-D-Glucuronide [cytosol] + H+ [cytosol]

350. Chloride diffusion extracellular to periplasm (CLtex)
   Chloride [extracellular space] ⇌ Chloride [periplasm]

351. Major Facilitator(MFS) TCDB:2.A.1.14.6, periplasmatic (r2137pp)
   Chloride [periplasm] ⇌ Chloride [cytosol]

352. carbon dioxide diffusion extracellular to periplasm (CO2tex)
   CO2 [extracellular space] ⇌ CO2 [periplasm]

353. CO2 Transporter via Diffusion, periplasmatic (CO2tpp)
   CO2 [periplasm] ⇌ CO2 [cytosol]

354. Co2+ diffusion extracellular to periplasm (COBALT2tex)
   Co2+ [extracellular space] ⇌ Co2+ [periplasm]

355. cobalt transport in/out via permease (no H+), periplasmatic (COBALTt5pp)
   Co2+ [cytosol] ⇌ Co2+ [periplasm]

356. L-Carnitine diffusion extracellular to periplasm (CRNtex)
   L-Carnitine [extracellular space] ⇌ L-Carnitine [periplasm]

357. Carnitine/butyrobetaine antiporter, periplasmatic (CRNt7pp)
   L-Carnitine [periplasm] + gamma-butyrobetaine [cytosol] ⇌ L-Carnitine [cytosol] + gamma-butyrobetaine [periplasm]

358. gamma-butyrobetaine diffusion extracellular to periplasm (GBBTNtex)
   gamma-butyrobetaine [extracellular space] ⇌ gamma-butyrobetaine [periplasm]

359. beta-glucuronidase reaction product export cerivastatin-M1, periplasmatic (CRVSM1tepp)
   cerivastatin-M1 [cytosol] → cerivastatin-M1 [periplasm]

360. cerivastatin-M1 diffusion extracellular to periplasm (CRVSM1tex)
   cerivastatin-M1 [extracellular space] ⇌ cerivastatin-M1 [periplasm]

361. beta-glucuronidase reaction product export cerivastatin-M23, periplasmatic (CRVSM23tepp)
   cerivastatin-M23 [cytosol] → cerivastatin-M23 [periplasm]

362. cerivastatin-M23 diffusion extracellular to periplasm (CRVSM23tex)
   cerivastatin-M23 [extracellular space] ⇌ cerivastatin-M23 [periplasm]

363. cytosine diffusion extracellular to periplasm (CSNtex)
   cytosine [extracellular space] ⇌ cytosine [periplasm]

364. cytosine transport in via proton symport, periplasmatic (CSNt2pp)
   cytosine [periplasm] + H+ [periplasm] → cytosine [cytosol] + H+ [cytosol]

365. crotonobetaine diffusion extracellular to periplasm (CTBTtex)
   crotonobetaine [extracellular space] ⇌ crotonobetaine [periplasm]

366. Crotonobetaine transport, periplasmatic (CTBTtpp)
   crotonobetaine [cytosol] → crotonobetaine [periplasm]

367. Cu2+ diffusion extracellular to periplasm (CU2tex)
   Cu2+ [extracellular space] ⇌ Cu2+ [periplasm]

368. Copper transport via ABC system, periplasmatic (Cuabcpp)
   ATP [cytosol] + Cu2+ [periplasm] + H2O [cytosol] → ADP [cytosol] + Cu2+ [cytosol] + H+ [cytosol] + phosphate [cytosol]

369. Copper export via ATPase, periplasmatic (Cut1pp)
   ATP [cytosol] + Cu2+ [cytosol] + H2O [cytosol] → ADP [cytosol] + Cu2+ [periplasm] + H+ [cytosol] + phosphate [cytosol]